Drug metabolism - cytochrome P450 in Gardnerella vaginalis
Subsystem of 2702.94 (emmamglass/bacterialvaginosis_interactions), a genome-scale metabolic model of Gardnerella vaginalis. It holds 4 reactions and 4 genes.
The model file names no subsystems; reactions are grouped by the subsystem or pathway that their identifiers have in BiGG, VMH, KEGG or MetaCyc, so a group may be only a fragment of its pathway.
Identifiers like gvg:HMPREF0421_20841 are KEGG genes, often of other species, which seem to stand in for this genome's matching genes.

1. 2-phenyl-1,3-propanediol monocarbamate:NAD+ oxidoreductase, EC 1.1.1.1
   2-Phenyl-1,3-propanediol monocarbamate + NAD <-> 3-Carbamoyl-2-phenylpropionaldehyde + NADH + H+  (cytosol)
   Genes: gvg:HMPREF0421_20841 or std:SPPN_10495 or mdx:BTO20_12475

2. 4-hydroxy-5-phenyltetrahydro-1,3-oxazin-2-one:NAD+ oxidoreductase, EC 1.1.1.1
   4-Hydroxy-5-phenyltetrahydro-1,3-oxazin-2-one + NAD -> 5-Phenyl-1,3-oxazinane-2,4-dione + NADH + H+  (cytosol)
   Genes: gvg:HMPREF0421_20841 or std:SPPN_10495 or mdx:BTO20_12475

3. alcophosphamide:NAD+ oxidoreductase, EC 1.1.1.1
   Aldophosphamide + NADH + H+ <-> Alcophosphamide + NAD  (cytosol)
   Genes: gvg:HMPREF0421_20841 or std:SPPN_10495 or mdx:BTO20_12475

4. 4-Glutathionyl Cyclophosphamide Hydrolase, EC 2.5.1.18
   GSH + Aldophosphamide <-> 4-Glutathionyl cyclophosphamide + H2O  (cytosol)
   Genes: abs:AZOBR_p1130155

Genes: gvg:HMPREF0421_20841, std:SPPN_10495, mdx:BTO20_12475, abs:AZOBR_p1130155